Exchange and demand reactions in Gardnerella vaginalis
Subsystem of 2702.95 (emmamglass/Gardnerella_Pangenome), a genome-scale metabolic model of Gardnerella vaginalis. It holds 40 reactions.

Boundary reactions, extracellular, both ways: 4MOP; Na+; Co3+; Mn2+; FADH2; TPP; Mg; Fe2+; Ca2+; Dethiobiotin; K+; H+; mql7; O2; H2O; L-Alanine; L-Arginine; L-Asparagine; L-Aspartate; L-Cysteine; L-Glutamine; L-Glutamate; Glycine; L-Histidine; L-Isoleucine; L-Leucine; L-Lysine; L-Methionine; L-Phenylalanine; L-Proline; L-Serine; L-Threonine; L-Tryptophan; L-Tyrosine; L-Valine; D-Glucose; Co2+; Cl-.
Boundary reactions, cytosol, both ways: NADH.
Boundary reactions, cytosol, leaves the system: Biomass.